AGORA2 Salmonella enterica subsp enterica serovar Newport str SL317: Lipopolysaccharide biosynthesis
Organism: Salmonella enterica subsp enterica serovar Newport str SL317
30 reactions and 33 genes.

1. 3-deoxy-D-manno-octulosonic-acid 8-phosphate synthease, reversible (KDOPSr), EC 2.5.1.55
   D-Arabinose 5-phosphate + Water + Phosphoenolpyruvate <-> 3-Deoxy-D-manno-octulosonate 8-phosphate + hydrogenphosphate  (cytosol)
   Genes: SNSL317_RS09285

2. 3-deoxy-manno-octulosonate-8-phosphatase (KDOPP), EC 3.1.3.45
   Water + 3-Deoxy-D-manno-octulosonate 8-phosphate -> 3-Deoxy-D-manno-2-octulosonate + hydrogenphosphate  (cytosol)
   Genes: SNSL317_RS12120

3. 3-deoxy-manno-octulosonate cytidylyltransferase (KDOCT2), EC 2.7.7.38
   CTP + 3-Deoxy-D-manno-2-octulosonate -> CMP-3-deoxy-D-manno-octulosonate + Diphosphate  (cytosol)
   Genes: (SNSL317_RS24280 or WP_000011581.1) or (WP_000922422.1 or SNSL317_RS15075)

4. 3-deoxy-D-manno-octulosonic acid transferase (CDOSKT), EC 2.4.99.13
   CMP-3-deoxy-D-manno-octulosonate + KDO-lipid IV(A) <-> CMP + proton + KDO(2)-lipid IV(A)  (cytosol)

5. Endotoxin Synthesis (lauroyl transferase) (EDTXS1), EC 2.3.1.-
   Dodecanoyl-ACP (n-C12:0ACP) + KDO(2)-lipid IV(A) -> acyl carrier protein + KDO(2)-lipid IV(A) with laurate  (cytosol)
   Genes: SNSL317_RS08745 or SNSL317_RS26200 or SNSL317_RS06650 or WP_000163977.1

6. Endotoxin Synthesis (myristoyl transferase) (EDTXS2), EC 2.3.1.-
   KDO(2)-lipid IV(A) with laurate + Myristoyl-ACP (n-C14:0ACP) -> acyl carrier protein + KDO(2)-lipid (A)  (cytosol)
   Genes: WP_000448400.1

7. heptosyltransferase I (LPS core synthesis) (HEPT1), EC 2.4.1.-
   ADP-L-glycero-D-manno-heptose + KDO(2)-lipid (A) -> ADP + proton + heptosyl-kdo2-lipidA  (cytosol)
   Genes: SNSL317_RS18020

8. heptosyltransferase II (LPS core synthesis) (HEPT2), EC 2.4.1.-
   ADP-L-glycero-D-manno-heptose + heptosyl-kdo2-lipidA -> ADP + proton + heptosyl-heptosyl-kdo2-lipidA  (cytosol)
   Genes: SNSL317_RS18025

9. LPS heptose kinase I (LPS core synthesis) (HEPK1), EC 2.7.1.166
   ATP + heptosyl-heptosyl-kdo2-lipidA -> ADP + proton + phospho-heptosyl-heptosyl-kdo2-lipidA  (cytosol)
   Genes: SNSL317_RS17975

10. heptosyltransferase III (LPS core synthesis) (HEPT3), EC 2.4.1.-
   ADP-L-glycero-D-manno-heptose + phospho-heptosyl-heptosyl-kdo2-lipidA -> ADP + proton + heptosyl-phospho-heptosyl-heptosyl-kdo2-lipidA  (cytosol)
   Genes: SNSL317_RS17965

11. LPS heptose kinase II (LPS core synthesis) (HEPK2), EC 2.7.1.167
   ATP + heptosyl-phospho-heptosyl-heptosyl-kdo2-lipidA -> ADP + proton + phospho-heptosyl-phospho-heptosyl-heptosyl-kdo2-lipidA  (cytosol)
   Genes: SNSL317_RS18000

12. 3-deoxy-D-manno-octulosonic acid transferase III (LPS core biosynthesis) (MOAT3C), EC 2.4.99.12
   CMP-3-deoxy-D-manno-octulosonate + phospho-heptosyl-phospho-heptosyl-heptosyl-kdo2-lipidA -> CMP + proton + kdo-phospho-heptosyl-phospho-heptosyl-heptosyl-kdo2-lipidA  (cytosol)
   Genes: SNSL317_RS18005

13. rhamnosyltransferase I (LPS core biosynthesis) (RHAT1), EC 2.4.1.-
   dTDP-L-rhamnose + kdo-phospho-heptosyl-phospho-heptosyl-heptosyl-kdo2-lipidA -> dTDP + proton + inner core oligosaccharide lipid A (E coli)  (cytosol)

14. glucosyltransferase I (LPS core synthesis) (GLCTR1), EC 2.4.1.-
   inner core oligosaccharide lipid A (E coli) + UDPglucose -> glucosyl-inner core oligosaccharide lipid A + proton + UDP  (cytosol)
   Genes: SNSL317_RS17970

15. galactosyltransferase I (LPS core synthesis) (GALT1), EC 2.4.1.-
   glucosyl-inner core oligosaccharide lipid A + UDPglucose -> galactosyl-glucosyl-inner core oligosaccharide lipid A + proton + UDP  (cytosol)
   Genes: SNSL317_RS17985

16. glucosyltransferase II (LPS core synthesis) (GLCTR2), EC 2.4.1.-
   galactosyl-glucosyl-inner core oligosaccharide lipid A + UDPglucose -> glucosyl-galactosyl-glucosyl-inner core oligosaccharide lipid A + proton + UDP  (cytosol)

17. glucosyltransferase III (LPS core synthesis) (GLCTR3), EC 2.4.1.-
   glucosyl-galactosyl-glucosyl-inner core oligosaccharide lipid A + UDPglucose -> glucosyl-glucosyl-galactosyl-glucosyl-inner core oligosaccharide lipid A + proton + UDP  (cytosol)

18. heptosyltransferase IV (LPS core synthesis) (HEPT4), EC 2.4.1.56
   ADP-L-glycero-D-manno-heptose + glucosyl-glucosyl-galactosyl-glucosyl-inner core oligosaccharide lipid A -> ADP + core oligosaccharide lipid A + proton  (cytosol)
   Genes: SNSL317_RS18010

19. 3-deoxy-D-manno-octulosonic acid transferase (MOAT), EC 2.4.99.12
   CMP-3-deoxy-D-manno-octulosonate + 2,3,23-Tetrakis(beta-hydroxymyristoyl)-D-glucosaminyl-1,6-beta-D-glucosamine 1,4-bisphosphate -> CMP + proton + KDO-lipid IV(A)  (cytosol)

20. sedoheptulose 7-phosphate isomerase (reversible) (S7PIr), EC 5.3.1.-
   Sedoheptulose 7-phosphate <-> D-Glycero-D-manno-heptose 7-phosphate  (cytosol)

21. D-glycero-D-manno-heptose 7-phosphate kinase (GMHEPK), EC 2.7.1.167, 2.7.7.70
   ATP + D-Glycero-D-manno-heptose 7-phosphate -> ADP + D-Glycero-D-manno-heptose 1,7-bisphosphate + proton  (cytosol)

22. D-glycero-D-manno-heptose 1,7-bisphosphate phosphatase (GMHEPPA), EC 3.1.3.82, 3.1.3.83
   D-Glycero-D-manno-heptose 1,7-bisphosphate + Water -> D-Glycero-D-manno-heptose 1-phosphate + hydrogenphosphate  (cytosol)
   Genes: SNSL317_RS14955

23. D-glycero-D-manno-hepose 1-phosphate adenyltransferase (GMHEPAT), EC 2.7.1.167, 2.7.7.70
   ATP + D-Glycero-D-manno-heptose 1-phosphate + proton -> ADP-D-glycero-D-manno-heptose + Diphosphate  (cytosol)

24. ADP-D-glycero-D-manno-heptose epimerase (AGMHE), EC 5.1.3.20
   ADP-D-glycero-D-manno-heptose -> ADP-L-glycero-D-manno-heptose  (cytosol)
   Genes: SNSL317_RS18030 or WP_000525756.1

25. dTDP-4-dehydrorhamnose reductase, reversible (TDPDRRr), EC 1.1.1.133
   dTDP-4-dehydro-6-deoxy-L-mannose(2-) + proton + Nicotinamide adenine dinucleotide phosphate - reduced <-> dTDP-L-rhamnose + Nicotinamide adenine dinucleotide phosphate  (cytosol)
   Genes: SNSL317_RS22955 or SNSL317_RS22955

26. UDP-3-O-acetylglucosamine deacetylase (UHGADA), EC 3.5.1.108
   Water + UDP-3-O-(3-hydroxytetradecanoyl)-N-acetylglucosamine -> Acetate + UDP-3-O-(3-hydroxytetradecanoyl)-D-glucosamine  (cytosol)
   Genes: SNSL317_RS15520 or WP_000595487.1

27. UDP-3-O-(3-hydroxymyristoyl)glucosamine acyltransferase (U23GAAT), EC 2.3.1.191
   (R)-3-Hydroxytetradecanoyl-[acyl-carrier protein] + UDP-3-O-(3-hydroxytetradecanoyl)-D-glucosamine -> acyl carrier protein + proton + UDP-2,3-bis(3-hydroxytetradecanoyl)glucosamine  (cytosol)
   Genes: SNSL317_RS15055

28. Lipid A disaccaride synthase (LPADSS), EC 2.4.1.182
   2,3-Bis(3-hydroxytetradecanoyl)-beta-D-glucosaminyl 1-phosphate + UDP-2,3-bis(3-hydroxytetradecanoyl)glucosamine -> proton + Lipid A Disaccharide + UDP  (cytosol)
   Genes: WP_000741217.1 or SNSL317_RS15040

29. Tetraacyldisaccharide 4kinase (TDSK), EC 2.7.1.130
   ATP + Lipid A Disaccharide -> ADP + proton + 2,3,23-Tetrakis(beta-hydroxymyristoyl)-D-glucosaminyl-1,6-beta-D-glucosamine 1,4-bisphosphate  (cytosol)
   Genes: SNSL317_RS24265 or WP_000561680.1

30. UDP-sugar hydrolase (USHD), EC 3.6.1.45
   Water + UDP-2,3-bis(3-hydroxytetradecanoyl)glucosamine -> 2 proton + 2,3-Bis(3-hydroxytetradecanoyl)-beta-D-glucosaminyl 1-phosphate + UMP  (cytosol)
   Genes: SNSL317_RS20620 or WP_000212283.1

Genes: SNSL317_RS18030, WP_000525756.1, SNSL317_RS08745, SNSL317_RS26200, SNSL317_RS06650, WP_000163977.1, WP_000448400.1, SNSL317_RS17985, SNSL317_RS17970, SNSL317_RS14955, SNSL317_RS17975, SNSL317_RS18000, SNSL317_RS18020, SNSL317_RS18025, SNSL317_RS17965, SNSL317_RS18010, SNSL317_RS24280, WP_000011581.1, WP_000922422.1, SNSL317_RS15075, SNSL317_RS12120, SNSL317_RS09285, WP_000741217.1, SNSL317_RS15040, SNSL317_RS18005, SNSL317_RS22955, SNSL317_RS24265, WP_000561680.1, SNSL317_RS15055, SNSL317_RS15520, WP_000595487.1, SNSL317_RS20620, WP_000212283.1